Tyrosine, Tryptophan, and Phenylalanine Metabolism in an organism or community that the file does not name
Subsystem of LF_bin_28_pep (JianfengLiu1/Biohydrogen_GEMs_iMeta), a genome-scale metabolic model of an organism or community that the file does not name. It holds 16 reactions and 7 genes.
The model file names no subsystems; reactions are grouped by the subsystem or pathway that their identifiers have in BiGG, VMH, KEGG or MetaCyc, so a group may be only a fragment of its pathway.

1. 3-deoxy-D-arabino-heptulosonate 7-phosphate synthetase (DDPA), EC 2.5.1.54
   D-Erythrose 4-phosphate + H2O + Phosphoenolpyruvate → 2-Dehydro-3-deoxy-D-arabino-heptonate 7-phosphate + Phosphate  (cytosol)
   Genes: LF_bin_28_GM000142

2. 3-dehydroquinate dehydratase, irreversible (DHQTi), EC 4.2.1.10
   3-Dehydroquinate → 3-Dehydroshikimate + H2O  (cytosol)
   Genes: LF_bin_28_GM001260

3. Shikimate dehydrogenase (SHK3Dr), EC 1.1.1.25, 1.1.1.282
   3-Dehydroshikimate + H+ + NADPH ⇌ NADP+ + Shikimate  (cytosol)

4. Phenylalanine transaminase (PHETA1), EC 2.6.1.1, 2.6.1.5, 2.6.1.57, 2.6.1.9
   2-Oxoglutarate + L-Phenylalanine ⇌ L-Glutamate + Phenylpyruvate  (cytosol)
   Genes: LF_bin_28_GM000504

5. Tyrosine transaminase (TYRTA), EC 2.6.1.1, 2.6.1.5, 2.6.1.57, 2.6.1.9
   2-Oxoglutarate + L-Tyrosine ⇌ 3-(4-Hydroxyphenyl)pyruvate + L-Glutamate  (cytosol)
   Genes: LF_bin_28_GM000504

6. 3-phosphoshikimate 1-carboxyvinyltransferase (PSCVT), EC 2.5.1.19
   Phosphoenolpyruvate + Shikimate 5-phosphate ⇌ 5-O-(1-Carboxyvinyl)-3-phosphoshikimate + Phosphate  (cytosol)
   Genes: LF_bin_28_GM001055

7. Chorismate synthase (CHORS), EC 4.2.3.5
   5-O-(1-Carboxyvinyl)-3-phosphoshikimate → Chorismate + Phosphate  (cytosol)
   Genes: LF_bin_28_GM001054

8. Chorismate mutase (CHORM), EC 5.4.99.5
   Chorismate → Prephenate  (cytosol)
   Genes: LF_bin_28_GM000142

9. Prephenate dehydrogenase (PPND), EC 1.3.1.12
   NAD+ + Prephenate → 3-(4-Hydroxyphenyl)pyruvate + CO2 + NADH  (cytosol)

10. Prephenate dehydratase (PPNDH), EC 4.2.1.51, 4.2.1.91
   H+ + Prephenate → CO2 + H2O + Phenylpyruvate  (cytosol)

11. Anthranilate phosphoribosyltransferase (ANPRT), EC 2.4.2.18
   Anthranilate + 5-Phospho-alpha-D-ribose 1-diphosphate → N-(5-Phospho-D-ribosyl)anthranilate + Diphosphate  (cytosol)

12. Phosphoribosylanthranilate isomerase (irreversible) (PRAIi), EC 5.3.1.24
   N-(5-Phospho-D-ribosyl)anthranilate → 1-(2-Carboxyphenylamino)-1-deoxy-D-ribulose 5-phosphate  (cytosol)

13. Indole-3-glycerol-phosphate synthase (IGPS), EC 4.1.1.48
   1-(2-Carboxyphenylamino)-1-deoxy-D-ribulose 5-phosphate + H+ → C'-(3-Indolyl)-glycerol 3-phosphate + CO2 + H2O  (cytosol)

14. Tryptophan synthase (indoleglycerol phosphate) (TRPS3), EC 4.1.2.8, 4.2.1.20
   C'-(3-Indolyl)-glycerol 3-phosphate → Glyceraldehyde 3-phosphate + Indole  (cytosol)

15. Tryptophanase (L-tryptophan) (TRPAS2), EC 4.1.99.1
   H2O + L-Tryptophan ⇌ Indole + Ammonium + Pyruvate  (cytosol)
   Genes: LF_bin_28_GM001016

16. Tryptophan synthase (indole) (TRPS2), EC 4.2.1.122, 4.2.1.20
   Indole + L-Serine → H2O + L-Tryptophan  (cytosol)
   Genes: LF_bin_28_GM000935